AGORA2 Lachnobacterium bovis DSM 14045: Pentose phosphate pathway
Organism: Lachnobacterium bovis DSM 14045
11 reactions and 13 genes.
Reactions are grouped by the subsystem they have in other AGORA2 strains.

1. 2-Deoxy-D-ribose-5-phosphate acetaldehyde-lyase (DRPAr), EC 4.1.2.4
   2-deoxy-D-ribose 5-phosphate(2-) <-> Acetaldehyde + Glyceraldehyde 3-phosphate  (cytoplasm)
   Genes: BLV79_RS00535

2. Transaldolase (TALA), EC 2.2.1.2
   Glyceraldehyde 3-phosphate + Sedoheptulose 7-phosphate <-> D-Erythrose 4-phosphate + D-Fructose 6-phosphate  (cytoplasm)
   Genes: BLV79_RS02480

3. Sedoheptulose 1,7-bisphosphate D-glyceraldehyde-3-phosphate-lyase (FBA3), EC 4.1.2.13
   Sedoheptulose 1,7-bisphosphate <-> Dihydroxyacetone phosphate + D-Erythrose 4-phosphate  (cytoplasm)
   Genes: BLV79_RS04995

4. Transketolase (TKT2), EC 2.2.1.1
   D-Erythrose 4-phosphate + D-xylulose 5-phosphate(2-) <-> D-Fructose 6-phosphate + Glyceraldehyde 3-phosphate  (cytoplasm)
   Genes: BLV79_RS02490 or BLV79_RS02485

5. Transketolase (TKT1), EC 2.2.1.1
   alpha-D-Ribose 5-phosphate + D-xylulose 5-phosphate(2-) <-> Glyceraldehyde 3-phosphate + Sedoheptulose 7-phosphate  (cytoplasm)
   Genes: BLV79_RS02490 or BLV79_RS02485

6. ATPSedoheptulose 7-phosphate 1-phosphotransferase (PFK_3), EC 2.7.1.11
   ATP + Sedoheptulose 7-phosphate -> ADP + H+ + Sedoheptulose 1,7-bisphosphate  (cytoplasm)
   Genes: BLV79_RS09085 or BLV79_RS08625 or BLV79_RS06515

7. Phosphoribosylpyrophosphate Synthetase (PRPPS), EC 2.7.6.1
   ATP + alpha-D-Ribose 5-phosphate <-> AMP + H+ + 5-Phospho-alpha-D-ribose 1-diphosphate  (cytoplasm)
   Genes: BLV79_RS05945

8. D-Ribulokinase (RBK_D), EC 2.7.1.47
   ATP + D-ribulose -> ADP + H+ + D-ribulose 5-phosphate(2-)  (cytoplasm)
   Genes: BLV79_RS05645

9. Ribulose 5-Phosphate 3-Epimerase (RPE), EC 5.1.3.1
   D-ribulose 5-phosphate(2-) <-> D-xylulose 5-phosphate(2-)  (cytoplasm)
   Genes: BLV79_RS11640

10. Ribose-5-Phosphate Isomerase (RPI), EC 5.3.1.6
   alpha-D-Ribose 5-phosphate <-> D-ribulose 5-phosphate(2-)  (cytoplasm)
   Genes: BLV79_RS12100 or BLV79_RS06365

11. L-ribulokinase (L-ribulose) (RBK_L1), EC 2.7.1.16
   ATP + L-Ribulose -> ADP + H+ + L-Ribulose 5-phosphate  (cytoplasm)
   Genes: BLV79_RS05645